Alanine, aspartate and glutamate metabolism in an organism or community that the file does not name
Subsystem of model_Cparapsilosis_Clean (Jeong-Ih-Shin/polymicrobial-otitis-gem), a genome-scale metabolic model of an organism or community that the file does not name. It holds 28 reactions and 33 genes.

1. (S)-1-Pyrroline-5-carboxylate + NADP+ + 2 H2O <=> L-Glutamate + NADPH + H+, EC 1.2.1.88
   C03912_(S)-1-Pyrroline-5-carboxylate + 2 C00001 + C00006_NADP+ <-> C00005_NADPH + C00025_L-Glutamate + C00080_H+  (mitochondria)
   Genes: CPAR2_101480

2. (S)-1-Pyrroline-5-carboxylate + NAD+ + 2 H2O <=> L-Glutamate + NADH + H+, EC 1.2.1.88
   C03912_(S)-1-Pyrroline-5-carboxylate + 2 C00001 + C00003_NAD+ <-> C00025_L-Glutamate + C00080_H+ + C00004_NADH  (mitochondria)
   Genes: CPAR2_101480

3. L-Alanine + Glyoxylate <=> Pyruvate + Glycine, EC 2.6.1.44
   C00048_Glyoxylate + C00041_L-Alanine <-> C00037_Glycine + C00022_Pyruvate  (cytoplasmic)
   Genes: CPAR2_600400

4. L-Alanine + 2-Oxoglutarate <=> Pyruvate + L-Glutamate, EC 2.6.1.2
   C00026_2-Oxoglutarate + C00041_L-Alanine <-> C00022_Pyruvate + C00025_L-Glutamate  (cytoplasmic)
   Genes: CPAR2_404100

5. L-Glutamine + 5-Phospho-alpha-D-ribose 1-diphosphate + H2O <=> 5-Phosphoribosylamine + Diphosphate + L-Glutamate, EC 2.4.2.14
   C00064_L-Glutamine + C00001 + C00119_5-Phospho-alpha-D-ribose 1-diphosphate <-> C00025_L-Glutamate + C03090_5-Phosphoribosylamine + C00013_Diphosphate  (cytoplasmic)
   Genes: CPAR2_208260

6. ATP + L-Citrulline + L-Aspartate <=> AMP + Diphosphate + N-(L-Arginino)succinate, EC 6.3.4.5
   C00049_L-Aspartate + C00002_ATP + C00327_L-Citrulline <-> C00020_AMP + C03406_N-(L-Arginino)succinate + C00013_Diphosphate  (cytoplasmic)
   Genes: CPAR2_804120

7. N6-(1,2-Dicarboxyethyl)-AMP <=> Fumarate + AMP, EC 4.3.2.2
   C03794_N6-(1,2-Dicarboxyethyl)-AMP <-> C00020_AMP + C00122_Fumarate  (cytoplasmic)
   Genes: CPAR2_204960

8. N-(L-Arginino)succinate <=> Fumarate + L-Arginine, EC 4.3.2.1
   C03406_N-(L-Arginino)succinate <-> C00062_L-Arginine + C00122_Fumarate  (cytoplasmic)
   Genes: CPAR2_703790

9. L-Glutamate + NAD+ + H2O <=> 2-Oxoglutarate + Ammonia + NADH + H+, EC 1.4.1.2, 1.4.1.3, 1.4.1.14
   C00003_NAD+ + C00025_L-Glutamate + C00001 <-> C00014_Ammonia + C00026_2-Oxoglutarate + C00004_NADH + C00080_H+  (cytoplasmic)
   Genes: CPAR2_104190

10. (S)-1-Pyrroline-5-carboxylate + NAD+ + 2 H2O <=> L-Glutamate + NADH + H+, EC 1.2.1.88
   C00003_NAD+ + C03912_(S)-1-Pyrroline-5-carboxylate + 2 C00001 <-> C00004_NADH + C00080_H+ + C00025_L-Glutamate  (cytoplasmic)
   Genes: CPAR2_101480

11. L-Glutamate + NADP+ + H2O <=> 2-Oxoglutarate + Ammonia + NADPH + H+, EC 1.4.1.4, 1.4.1.3, 1.4.1.13
   C00025_L-Glutamate + C00006_NADP+ + C00001 <-> C00014_Ammonia + C00005_NADPH + C00026_2-Oxoglutarate + C00080_H+  (cytoplasmic)
   Genes: CPAR2_501380 or CPAR2_206810

12. L-Glutamine + 2-Oxoglutarate + NADPH + H+ => 2 L-Glutamate + NADP+, EC 1.4.1.13
   C00005_NADPH + C00026_2-Oxoglutarate + C00064_L-Glutamine + C00080_H+ -> 2 C00025_L-Glutamate + C00006_NADP+  (cytoplasmic)
   Genes: CPAR2_206810

13. Succinate semialdehyde + NADP+ + H2O => Succinate + NADPH + H+, EC 1.2.1.79, 1.2.1.16
   C00232_Succinate semialdehyde + C00006_NADP+ + C00001 -> C00005_NADPH + C00042_Succinate + C00080_H+  (cytoplasmic)
   Genes: CPAR2_404090 or CPAR2_106820

14. 2 ATP + L-Glutamine + HCO3- + H2O => 2 ADP + Orthophosphate + L-Glutamate + Carbamoyl phosphate, EC 6.3.5.5
   2 C00002_ATP + C00064_L-Glutamine + C00080_H+ + C00288_HCO3- + C00001 -> 2 C00008_ADP + C00009_Orthophosphate + C00025_L-Glutamate + C00169_Carbamoyl phosphate  (cytoplasmic)
   Genes: CPAR2_203160 or CPAR2_401060 or CPAR2_803010

15. Carbamoyl phosphate + L-Aspartate <=> Orthophosphate + N-Carbamoyl-L-aspartate, EC 2.1.3.2
   C00049_L-Aspartate + C00169_Carbamoyl phosphate <-> C00438_N-Carbamoyl-L-aspartate + C00009_Orthophosphate  (cytoplasmic)

16. 4-Aminobutanoate + 2-Oxoglutarate <=> Succinate semialdehyde + L-Glutamate, EC 2.6.1.19
   C00026_2-Oxoglutarate + C00334_4-Aminobutanoate <-> C00232_Succinate semialdehyde + C00025_L-Glutamate  (cytoplasmic)
   Genes: CPAR2_211400 or CPAR2_211040

17. ATP + L-Glutamate + Ammonia => ADP + Orthophosphate + L-Glutamine, EC 6.3.1.2
   C00014_Ammonia + C00002_ATP + C00025_L-Glutamate -> C00008_ADP + C00064_L-Glutamine + C00009_Orthophosphate  (cytoplasmic)
   Genes: CPAR2_203350

18. L-Glutamine + D-Fructose 6-phosphate => L-Glutamate + D-Glucosamine 6-phosphate, EC 2.6.1.16
   C00064_L-Glutamine + C00085_D-Fructose 6-phosphate -> C00352_D-Glucosamine 6-phosphate + C00025_L-Glutamate  (cytoplasmic)
   Genes: CPAR2_405140

19. L-Glutamate => 4-Aminobutanoate + CO2, EC 4.1.1.15
   C00025_L-Glutamate -> C00334_4-Aminobutanoate + C00011  (cytoplasmic)
   Genes: CPAR2_804600 or CPAR2_503870 or CPAR2_213280

20. 2-Oxoglutarate + L-Aspartate <=> L-Glutamate + Oxaloacetate, EC 2.6.1.1
   C00049_L-Aspartate + C00026_2-Oxoglutarate <-> C00036_Oxaloacetate + C00025_L-Glutamate  (cytoplasmic)
   Genes: CPAR2_701830 or CPAR2_400400 or CPAR2_206490

21. L-Glutamine + H2O => L-Glutamate + Ammonia, EC 4.3.3.6, 6.3.5.13, 1.4.1.14, 1.4.1.13, 3.5.1.2, 6.3.4.2, 4.3.2.10, 1.4.7.1, 3.5.1.38, 6.3.5.2, 6.3.5.5, 6.3.5.4
   C00064_L-Glutamine + C00001 -> C00014_Ammonia + C00025_L-Glutamate  (cytoplasmic)
   Genes: CPAR2_106650 or CPAR2_106660 or CPAR2_203160 or CPAR2_206810 or CPAR2_401060 or CPAR2_803010 or CPAR2_100620 or CPAR2_703170 or CPAR2_703170 or CPAR2_803560 or CPAR2_106650 or CPAR2_805880

22. ATP + L-Aspartate + Ammonia => AMP + Diphosphate + L-Asparagine, EC 6.3.1.1, 6.3.5.4
   C00049_L-Aspartate + C00014_Ammonia + C00002_ATP -> C00152_L-Asparagine + C00020_AMP + C00013_Diphosphate  (cytoplasmic)
   Genes: CPAR2_805880

23. L-Asparagine + H2O => L-Aspartate + Ammonia, EC 3.5.5.4, 3.5.1.1, 3.5.1.38
   C00152_L-Asparagine + C00001 -> C00049_L-Aspartate + C00014_Ammonia  (cytoplasmic)
   Genes: CPAR2_200620

24. GTP + IMP + L-Aspartate => GDP + Orthophosphate + N6-(1,2-Dicarboxyethyl)-AMP, EC 6.3.4.4
   C00049_L-Aspartate + C00044_GTP + C00130_IMP -> C03794_N6-(1,2-Dicarboxyethyl)-AMP + C00035_GDP + C00009_Orthophosphate  (cytoplasmic)
   Genes: CPAR2_803640

25. ATP + L-Aspartate + L-Glutamine + H2O => AMP + Diphosphate + L-Asparagine + L-Glutamate, EC 6.3.5.4
   C00049_L-Aspartate + C00002_ATP + C00064_L-Glutamine + C00001 -> C00152_L-Asparagine + C00020_AMP + C00025_L-Glutamate + C00013_Diphosphate  (cytoplasmic)
   Genes: CPAR2_805880

26. L-Aspartate + H2O + Oxygen => Oxaloacetate + Ammonia + Hydrogen peroxide, EC 1.4.3.16
   C00049_L-Aspartate + C00007_Oxygen + C00001 -> C00014_Ammonia + C00036_Oxaloacetate + C00027_Hydrogen peroxide  (cytoplasmic)

27. Succinate semialdehyde + NAD+ + H2O => Succinate + NADH + H+, EC 1.2.1.24, 1.2.1.16
   C00232_Succinate semialdehyde + C00003_NAD+ + C00001 -> C00004_NADH + C00042_Succinate + C00080_H+  (cytoplasmic)
   Genes: CPAR2_404090 or CPAR2_106820

28. L-Glutamine + H2O => L-Glutamate + Ammonia, EC 4.3.3.6, 3.5.1.2, 6.3.5.5
   C00001 + C00064_L-Glutamine -> C00025_L-Glutamate + C00014_Ammonia  (mitochondria)
   Genes: CPAR2_703170 or CPAR2_106650 or CPAR2_803010 or CPAR2_106660 or CPAR2_203160 or CPAR2_401060 or CPAR2_106650